Butanoate metabolism - Microcystis sp. BLCC-F210
KEGG pathway mibl00650
Organism: Microcystis sp. BLCC-F210 (Prokaryotes > Bacteria > Cyanobacteriota > Microcystis)
The steps and any description are KEGG's general ones. This genome's genes are matched to them by orthology.
Only part of this genome's gene assignments is listed here.
Class: Metabolism > Carbohydrate metabolism

Reactions:
Acetyl-CoA <=> Acetoacetyl-CoA. 2 Acetyl-CoA <=> CoA + Acetoacetyl-CoA (R00238, EC 2.3.1.9). Catalysed by acetyl-CoA C-acetyltransferase: phaA (ACE3JL_05575).
Pyruvate => (S)-2-Acetolactate. (S)-2-Acetolactate + CO2 <=> 2 Pyruvate (R00226, EC 2.2.1.6). Catalysed by acetolactate synthase I/III small subunit: ilvN (ACE3JL_11865).
Pyruvate => Acetyl-CoA. 2 Reduced ferredoxin + Acetyl-CoA + CO2 + 2 H+ <=> 2 Oxidized ferredoxin + Pyruvate + CoA (R01196, EC 1.2.7.1). Catalysed by pyruvate-ferredoxin/flavodoxin oxidoreductase: nifJ (ACE3JL_03165).
Butanal => Butanoyl-CoA. Butanal + CoA + NAD+ <=> Butanoyl-CoA + NADH + H+ (R01172, EC 1.2.1.10). Catalysed by acetaldehyde dehydrogenase / alcohol dehydrogenase: adhE (ACE3JL_19890).
(R)-3-Hydroxybutanoyl-CoA <=> Poly-beta-hydroxybutyrate. n (R)-3-Hydroxybutanoyl-CoA <=> Poly-beta-hydroxybutyrate + n CoA (R04254, EC 2.3.1.304). Catalysed by poly[(R)-3-hydroxyalkanoate] polymerase subunit PhaE: phaE (ACE3JL_05595).
